Pathway: Fatty acid degradation - Staphylococcus aureus subsp. aureus ST228/10497 (MRSA)
KEGG pathway sauj00071
Organism: Staphylococcus aureus subsp. aureus ST228/10497 (MRSA) (Prokaryotes > Bacteria > Bacilli > Staphylococcus)
Derived from the reference map by orthology, which does not show that the pathway is active here.
Class: Metabolism > Lipid metabolism

## Reactions
- (S)-3-Hydroxyhexadecanoyl-CoA <=> 3-Oxopalmitoyl-CoA. (S)-3-Hydroxyhexadecanoyl-CoA + NAD+ <=> 3-Oxopalmitoyl-CoA + NADH + H+ (R04737, EC 1.1.1.35). Catalysed by 3-hydroxyacyl-CoA dehydrogenase: SAI2T2_1001770.
- 3-Oxopalmitoyl-CoA <=> Tetradecanoyl-CoA + Acetyl-CoA. Tetradecanoyl-CoA + Acetyl-CoA <=> CoA + 3-Oxopalmitoyl-CoA (R03991, EC 2.3.1.16). Catalysed by acetyl-CoA acyltransferase: SAI2T2_1001760.
- (S)-3-Hydroxytetradecanoyl-CoA <=> 3-Oxotetradecanoyl-CoA. (S)-3-Hydroxytetradecanoyl-CoA + NAD+ <=> 3-Oxotetradecanoyl-CoA + NADH (R04739, EC 1.1.1.35). Catalysed by 3-hydroxyacyl-CoA dehydrogenase: SAI2T2_1001770.
- 3-Oxotetradecanoyl-CoA <=> Lauroyl-CoA + Acetyl-CoA. Lauroyl-CoA + Acetyl-CoA <=> CoA + 3-Oxotetradecanoyl-CoA (R03858, EC 2.3.1.16). Catalysed by acetyl-CoA acyltransferase: SAI2T2_1001760.
- (S)-3-Hydroxydodecanoyl-CoA <=> 3-Oxododecanoyl-CoA. (S)-3-Hydroxydodecanoyl-CoA + NAD+ <=> 3-Oxododecanoyl-CoA + NADH + H+ (R04741, EC 1.1.1.35). Catalysed by 3-hydroxyacyl-CoA dehydrogenase: SAI2T2_1001770.
- 3-Oxododecanoyl-CoA <=> Decanoyl-CoA + Acetyl-CoA. Decanoyl-CoA + Acetyl-CoA <=> CoA + 3-Oxododecanoyl-CoA (R04742, EC 2.3.1.16). Catalysed by acetyl-CoA acyltransferase: SAI2T2_1001760.
- (S)-Hydroxydecanoyl-CoA <=> 3-Oxodecanoyl-CoA. (S)-Hydroxydecanoyl-CoA + NAD+ <=> 3-Oxodecanoyl-CoA + NADH + H+ (R04743, EC 1.1.1.35). Catalysed by 3-hydroxyacyl-CoA dehydrogenase: SAI2T2_1001770.
- 3-Oxodecanoyl-CoA <=> Octanoyl-CoA + Acetyl-CoA. Octanoyl-CoA + Acetyl-CoA <=> CoA + 3-Oxodecanoyl-CoA (R03778, EC 2.3.1.16). Catalysed by acetyl-CoA acyltransferase: SAI2T2_1001760.
- (S)-3-Hydroxyoctanoyl-CoA <=> 3-Oxooctanoyl-CoA. (S)-3-Hydroxyoctanoyl-CoA + NAD+ <=> 3-Oxooctanoyl-CoA + NADH + H+ (R04745, EC 1.1.1.35). Catalysed by 3-hydroxyacyl-CoA dehydrogenase: SAI2T2_1001770.
- 3-Oxooctanoyl-CoA <=> Hexanoyl-CoA + Acetyl-CoA. Hexanoyl-CoA + Acetyl-CoA <=> CoA + 3-Oxooctanoyl-CoA (R04747, EC 2.3.1.16). Catalysed by acetyl-CoA acyltransferase: SAI2T2_1001760.
- (S)-Hydroxyhexanoyl-CoA <=> 3-Oxohexanoyl-CoA. (S)-Hydroxyhexanoyl-CoA + NAD+ <=> 3-Oxohexanoyl-CoA + NADH + H+ (R04748, EC 1.1.1.35). Catalysed by 3-hydroxyacyl-CoA dehydrogenase: SAI2T2_1001770.
- 3-Oxohexanoyl-CoA <=> Butanoyl-CoA + Acetyl-CoA. Acetyl-CoA + Butanoyl-CoA <=> CoA + 3-Oxohexanoyl-CoA (R01177, EC 2.3.1.16, 2.3.1.9). Catalysed by acetyl-CoA C-acetyltransferase: SAI2T2_1002720, SAI2T2_1004470; acetyl-CoA acyltransferase: SAI2T2_1001760.
- (S)-3-Hydroxybutanoyl-CoA <=> Acetoacetyl-CoA. (S)-3-Hydroxybutanoyl-CoA + NAD+ <=> Acetoacetyl-CoA + NADH + H+ (R01975, EC 1.1.1.35). Catalysed by 3-hydroxyacyl-CoA dehydrogenase: SAI2T2_1001770.
- Acetoacetyl-CoA <=> Acetyl-CoA. 2 Acetyl-CoA <=> CoA + Acetoacetyl-CoA (R00238, EC 2.3.1.16, 2.3.1.9). Catalysed by acetyl-CoA C-acetyltransferase: SAI2T2_1002720, SAI2T2_1004470; acetyl-CoA acyltransferase: SAI2T2_1001760.
- Hexadecanoic acid <=> Palmitoyl-CoA. ATP + Hexadecanoic acid + CoA <=> AMP + Palmitoyl-CoA + Diphosphate (R01280, EC 6.2.1.3). Catalysed by long-chain-fatty-acid---CoA ligase: SAI2T2_1001790.
- Glutaryl-CoA => Crotonoyl-CoA. Glutaryl-CoA + FAD <=> FADH2 + Crotonoyl-CoA + CO2 (R02487, EC 1.3.8.6). Catalysed by glutaryl-CoA dehydrogenase: fadD (SAI2T2_1001780).
- Primary alcohol <=> Aldehyde. Primary alcohol + NAD+ <=> Aldehyde + NADH + H+ (R00623, EC 1.1.1.1). Catalysed by acetaldehyde dehydrogenase / alcohol dehydrogenase: adhE (SAI2T2_1001030); alcohol dehydrogenase, propanol-preferring: SAI2T2_1004690.
- Aldehyde <=> Fatty acid. Aldehyde + NAD+ + H2O <=> Fatty acid + NADH + H+ (R00631, EC 1.2.1.3). Catalysed by aldehyde dehydrogenase (NAD+): SAI2T2_1001200, aldA (SAI2T2_1015640).

## Modules complete in this genome
- beta-Oxidation, acyl-CoA synthesis (M00086)
